Reactions with no subsystem in an organism or community that the file does not name (part 5 of 8)
Subsystem of pairedModel_3B05_Kbase.sbml_B2R09_Kbase (ashi198/FBA_analysis), a genome-scale metabolic model of an organism or community that the file does not name. It holds 2043 reactions.

reaction | equation | compartment | EC | gene rule | PMID
R06605 | 5 Hydroxy 2 oxo 4 ureido 2 5 dihydro 1H imidazole 5 carboxylate → CO2 + R Allantoin | cytosol_0 | - | - | -
ATP pantothenate 4 phosphotransferase | ATP + Pantetheine → H plus + ADP + Phosphopantetheine | cytosol_0 | - | - | -
R06064 | H2O + 5 Hydroxyisourate → H plus + CO2 + Allantoin | cytosol_0 | - | - | -
ATP dIDP phosphotransferase | ATP + dIDP ⇌ ADP + dITP | cytosol_0 | - | - | -
2 Deoxyinosine 5 triphosphate pyrophosphohydrolase | H2O + dITP → PPi + 2 H plus + dIMP | cytosol_0 | - | - | -
4 Nitrophenyl phosphate phosphohydrolase | H2O + 4 Nitrophenyl phosphate → Phosphate + PNP | cytosol_0 | - | - | -
S dihydroorotate quinone oxidoreductase | Ubiquinone 8 + S Dihydroorotate → Ubiquinol 8 + Orotate | cytosol_0 | - | - | -
3 hydroxyacyl acyl carrier protein dehydratase n C14 1 | R 3 hydroxy cis myristol 7 eoyl acyl carrier protein ⇌ H2O + trans 3 cis 7 myristoleoyl acyl carrier protein | cytosol_0 | - | - | -
Acetamide amidohydrolase | H2O + Acetamide → NH3 + Acetate | cytosol_0 | - | - | -
5 6 Dihydrothymine amidohydrolase | H2O + Dihydrothymine → H plus + 3 Ureidoisobutyrate | cytosol_0 | - | - | -
GTP 8 9 hydrolase | H2O + GTP → Formamidopyrimidine nucleoside triphosphate | cytosol_0 | - | - | -
Indole 3 acetamide amidohydrolase | H2O + Indole 3 acetamide → NH3 + Indoleacetate | cytosol_0 | - | - | -
D mannose 6 phosphate 1 6 phosphomutase | D mannose 6 phosphate ⇌ D Mannose1 phosphate | cytosol_0 | - | - | -
GTP alpha D mannose 1 phosphate guanylyltransferase | GTP + D Mannose1 phosphate → PPi + GDP mannose | cytosol_0 | - | - | -
GDP D mannose 1 phosphate guanylyltransferase | GDP + D Mannose1 phosphate → Phosphate + GDP mannose | cytosol_0 | - | - | -
Cystathionine L homocysteine lyase deaminating | H2O + Cystathionine → Pyruvate + Homocysteine + NH3 | cytosol_0 | - | - | -
S Lactoylglutathione hydrolase | H2O + R S Lactoylglutathione → H plus + GSH + D Lactate | cytosol_0 | - | - | -
DLACTDEHYDROGFAD RXNcmetaexpCPD 9956 | Ubiquinone 8 + D Lactate → Pyruvate + Ubiquinol 8 | cytosol_0 | - | - | -
Propanoate CoA ligase AMP forming | ATP + CoA + Propionate → PPi + H plus + AMP + Propionyl CoA | cytosol_0 | - | - | -
ferrocytochrome c hydrogen peroxide oxidoreductase | 2 H2O + 2 Cytochrome c3 plus → 2 H plus + H2O2 + 2 Cytochrome c2 plus | cytosol_0 | - | - | -
diacylglycerol kinase n C14 0 | ATP + 1 2 Diacyl sn glycerol ditetradecanoyl → ADP + 1 2 ditetradecanoyl sn glycerol 3 phosphate | cytosol_0 | - | - | -
4 phosphonooxythreonine NAD oxidoreductase | NAD + 4 Phosphonooxy threonine → NADH + CO2 + 3 Amino 2 oxopropyl phosphate | cytosol_0 | - | - | -
diacylglycerol kinase n C16 1 | ATP + 1 2 Diacyl sn glycerol dihexadec 9 enoyl → ADP + 1 2 dihexadec 9 enoyl sn glycerol 3 phosphate | cytosol_0 | - | - | -
adenylyltransferase and sulfurtransferase MOCS3 | PPi + Carboxyadenylated MPT synthases → ATP + MPT Synthases | cytosol_0 | - | - | -
RXN 8243c | H2O2 + 2 Oxo 6 aminocaproate → H2O + CO2 + 5 Aminopentanoate | cytosol_0 | - | - | -
enterobactin FeIII binding spontaneous | fe3 + Enterobactin → Fe enterochlin | extracellular space | - | - | -
ADP D glycero D manno heptose 6 epimerase | ADP D glycero D manno heptose → ADP L glycero D manno heptose | cytosol_0 | - | - | -
D glycero beta D manno heptose 7 phosphate aldose ketose isomerase | Sedoheptulose7 phosphate → D Glycero D manno heptose7 phosphate | cytosol_0 | - | - | -
ATP D glycero beta D manno heptose 7 phosphate 1 phosphotransferase | ATP + D Glycero D manno heptose7 phosphate → H plus + ADP + D Glycero D manno heptose1 7 bisphosphate | cytosol_0 | - | - | -
D glycero beta D manno heptose 1 7 bisphosphate 7 phosphohydrolase | H2O + D Glycero D manno heptose1 7 bisphosphate → Phosphate + D Glycero D manno heptose1 phosphate | cytosol_0 | - | - | -
ATP D glycero beta D manno heptose 1 phosphate adenylyltransferase | ATP + D Glycero D manno heptose1 phosphate → PPi + ADP D glycero D manno heptose | cytosol_0 | - | - | -
ATP thiamine phosphotransferase | ATP + Thiamin → H plus + ADP + Thiamine phosphate | cytosol_0 | - | - | -
succinate dehyrdogenase | Ubiquinone 8 + FADH2 → H plus + Ubiquinol 8 + FAD | cytosol_0 | - | - | -
S 3 Hydroxybutanoyl CoA NADP plus oxidoreductase | H plus + NADPH + Acetoacetyl CoA → NADP + S 3 Hydroxybutyryl CoA | cytosol_0 | - | - | -
S 3 Hydroxybutanoyl CoA hydro lyase | S 3 Hydroxybutyryl CoA → H2O + Crotonyl CoA | cytosol_0 | - | - | -
Butanoyl CoA oxygen 2 oxidoreductase | FADH2 + Crotonyl CoA → H plus + FAD + Butyryl CoA | cytosol_0 | - | - | -
oxalosuccinate carboxy lyase 2 oxoglutarate forming | H plus + Oxalosuccinate → CO2 + 2 Oxoglutarate | cytosol_0 | - | - | -
R00621 | H plus + TPP + 2 Oxoglutarate → CO2 + 3 Carboxy 1 hydroxypropyl ThPP | cytosol_0 | - | - | -
R03316 | Lipoamide + 3 Carboxy 1 hydroxypropyl ThPP ⇌ TPP + S Succinyldihydrolipoamide | cytosol_0 | - | - | -
pyruvate thiamin diphosphate acetaldehydetransferase decarboxylating | H plus + TPP + Pyruvate → CO2 + 2 Hydroxyethyl ThPP | cytosol_0 | - | - | -
R03270 | Lipoamide + 2 Hydroxyethyl ThPP → TPP + S Acetyldihydrolipoamide | cytosol_0 | - | - | -
S 2 Aceto 2 hydroxybutanoate pyruvate lyase carboxylating | 2 Hydroxyethyl ThPP + 2 Oxobutyrate ⇌ TPP + 2 Aceto 2 hydroxybutanoate | cytosol_0 | - | - | -
GramNegativeBiomass auto biomass | 40.1102 ATP + 0.50987 Glycine + 0.00280616 GSH + 0.00280616 NAD + 0.179456 L Serine + 0.00280616 CoA + 0.00280616 UDP N acetylglucosamine + 0.219088 L Glutamate + 0.0761465 L Cysteine + 0.0204715 dCTP + 0.00280616 TPP + 35.5403 H2O + 0.00280616 NADP + 0.00280616 S Adenosyl L methionine + 0.00280616 ACP + DNA replication + 0.00280616 Ubiquinone 8 + 0.200831 L Aspartate + 0.0841036 CTP + 0.00280616 10 Formyltetrahydrofolate + 0.00280616 FAD + 0.00280616 Putrescine + 0.00280616 5 Methyltetrahydrofolate + 0.154519 L Phenylalanine + 0.00280616 Pyridoxal phosphate + 0.0792636 L Histidine + 0.127801 L Methionine + 0.135407 GTP + 0.427934 L Alanine + 0.00280616 Menaquinone 8 + 0.00280616 Cu2 plus + 0.00280616 Tetrahydrofolate + 0.246697 L Arginine + 0.0908319 UTP + 0.375389 L Leucine + 0.0115653 TTP + 0.219088 L Glutamine + 0.184355 L Proline + 0.0204715 dGTP + 0.00280616 K plus + 0.120677 L Tyrosine + 0.00280616 Heme + 0.00280616 Riboflavin + 0.00280616 FMN + 0.241799 L Isoleucine + 0.00280616 Zn2 plus + 0.0115653 dATP + 0.211073 L Threonine + RNA transcription + 0.352233 L Valine + 0.00280616 Spermidine + 0.00280616 Sulfate + 0.285438 L Lysine + 0.00280616 BIOT + Protein biosynthesis + 0.00280616 2 Demethylmenaquinone 8 + 0.0311453 Phosphatidylglycerol dioctadecanoyl + 0.0472019 L Tryptophan + 0.00280616 fe3 + 0.200831 L Asparagine + 0.00280616 Mg + 0.00280616 Co2 plus + 0.00280616 Calomide + 0.00280616 Fe2 plus + 0.00280616 Siroheme + 0.0250106 Bactoprenyl diphosphate + 0.0250106 Peptidoglycan polymer n subunits + 0.00280616 Ca2 plus + 0.00280616 Mn2 plus + 0.0311453 Stearoylcardiolipin B subtilis + 0.0250106 core oligosaccharide lipid A + 0.0311453 phosphatidylethanolamine dioctadecanoyl + 0.00280616 Cl → 0.484592 PPi + 40 H plus + 40 ADP + 39.9972 Phosphate + 0.00280616 apo ACP + 0.00280616 Cobinamide + 0.00280616 Dimethylbenzimidazole + 0.0250106 Peptidoglycan polymer n 1 subunits + Biomass | cytosol_0 | - | - | -
dihydrolipoylprotein NAD plus oxidoreductase | NAD + Dihydrolipolprotein ⇌ H plus + NADH + Lipoylprotein | cytosol_0 | - | - | -
ATP pyruvate 2 O phosphotransferase | H plus + ADP + Phosphoenolpyruvate → ATP + Pyruvate | cytosol_0 | - | - | -
Pyruvate carbon dioxide ligase ADP forming | ATP + Pyruvate + H2CO3 ⇌ H plus + ADP + Phosphate + Oxaloacetate | cytosol_0 | - | - | -
ATP oxaloacetate carboxy lyase transphosphorylatingphosphoenolpyruvate forming | ATP + Oxaloacetate → ADP + CO2 + Phosphoenolpyruvate | cytosol_0 | - | - | -
2 phospho D glycerate hydro lyase phosphoenolpyruvate forming | 2 Phospho D glycerate ⇌ Phosphoenolpyruvate + H2O | cytosol_0 | - | - | -
phosphoenolpyruvate D arabinose 5 phosphate C 1 carboxyvinyltransferase phosphate hydrolysing 2 carboxy 2 oxoethyl forming | Phosphoenolpyruvate + H2O + D Arabinose5 phosphate → Phosphate + 3 Deoxy D manno octulosonate8 phosphate | cytosol_0 | - | - | -
3 Deoxy D manno octulosonate 8 phosphate 8 phosphohydrolase | H2O + 3 Deoxy D manno octulosonate8 phosphate → Phosphate + KDO | cytosol_0 | - | - | -
CTP 3 deoxy D manno octulosonate cytidylyltransferase | CTP + KDO → PPi + H plus + CMP KDO | cytosol_0 | - | - | -
D glyceraldehyde 3 phosphate NAD plus oxidoreductase phosphorylating | Phosphate + NAD + Glyceraldehyde3 phosphate ⇌ H plus + NADH + 1 3 Bisphospho D glycerate | cytosol_0 | - | - | -
acetaldehyde NAD plus oxidoreductase CoA acetylating | NAD + CoA + Acetaldehyde ⇌ H plus + NADH + Acetyl CoA | cytosol_0 | - | - | -
Acetyl CoA acetyl CoA C acetyltransferase | 2 Acetyl CoA → CoA + Acetoacetyl CoA | cytosol_0 | - | - | -
S 3 Hydroxybutanoyl CoA NAD plus oxidoreductase | NAD + S 3 Hydroxybutyryl CoA ⇌ H plus + NADH + Acetoacetyl CoA | cytosol_0 | - | - | -
S malate NAD plus oxidoreductase | NAD + L Malate ⇌ H plus + NADH + Oxaloacetate | cytosol_0 | - | - | -
acetyl CoA oxaloacetate C acetyltransferase thioester hydrolysing | Acetyl CoA + Oxaloacetate + H2O → H plus + CoA + Citrate | cytosol_0 | - | - | -
S Lactate NAD plus oxidoreductase | NAD + L Lactate ⇌ H plus + NADH + Pyruvate | cytosol_0 | - | - | -
ATP pyruvate phosphate phosphotransferase | ATP + Phosphate + Pyruvate → PPi + 2 H plus + AMP + Phosphoenolpyruvate | cytosol_0 | - | - | -
dGTP pyruvate 2 O phosphotransferase | Pyruvate + dGTP ⇌ H plus + Phosphoenolpyruvate + dGDP | cytosol_0 | - | - | -
Phosphoenolpyruvate UDP N acetyl D glucosamine 1 carboxyvinyl transferase | UDP N acetylglucosamine + Phosphoenolpyruvate → Phosphate + UDP N acetylglucosamine enolpyruvate | cytosol_0 | - | - | -
UDP N acetylmuramate NADP plus oxidoreductase | NADP + UDP MurNAc ⇌ H plus + NADPH + UDP N acetylglucosamine enolpyruvate | cytosol_0 | - | - | -
ATP riboflavin 5 phosphotransferase | ATP + Riboflavin ⇌ H plus + ADP + FMN | cytosol_0 | - | - | -
ATP FMN adenylyltransferase | ATP + FMN → PPi + FAD | cytosol_0 | - | - | -
glycolate NADP plus oxidoreductase | H plus + NADPH + Glyoxalate → NADP + Glycolate | cytosol_0 | - | - | -
Glycolate oxidase | Ubiquinone 8 + Glycolate → Ubiquinol 8 + Glyoxalate | cytosol_0 | - | - | -
Glycolate NAD plus oxidoreductase | H plus + NADH + Glyoxalate → NAD + Glycolate | cytosol_0 | - | - | -
Glycolate oxidase | Menaquinone 8 + Glycolate → Menaquinol 8 + Glyoxalate | cytosol_0 | - | - | -
aldehyde dehydrogenase glyoxylate NAD | NAD + H2O + Glyoxalate ⇌ 2 H plus + NADH + Oxalate | cytosol_0 | - | - | -
carbonate hydro lyase carbon dioxide forming | H plus + H2CO3 ⇌ CO2 + H2O | cytosol_0 | - | - | -
sn Glycerol 3 phosphate acceptor 2 oxidoreductase | H plus + Glycerol 3 phosphate + FAD ⇌ FADH2 + Glycerone phosphate | cytosol_0 | - | - | -
D glyceraldehyde 3 phosphate aldose ketose isomerase | Glyceraldehyde3 phosphate ⇌ Glycerone phosphate | cytosol_0 | - | - | -
Sedoheptulose 1 7 bisphosphate D glyceraldehyde 3 phosphate lyase | Sedoheptulose 1 7 bisphosphate ⇌ Glycerone phosphate + D Erythrose4 phosphate | cytosol_0 | - | - | -
D fructose 1 6 bisphosphate D glyceraldehyde 3 phosphate lyase glycerone phosphate forming | D fructose 1 6 bisphosphate ⇌ Glycerone phosphate + Glyceraldehyde3 phosphate | cytosol_0 | - | - | -
sn Glycerol 3 phosphate NADP plus 2 oxidoreductase | NADP + Glycerol 3 phosphate ⇌ H plus + NADPH + Glycerone phosphate | cytosol_0 | - | - | -
ethanol NAD plus oxidoreductase | NAD + Ethanol ⇌ H plus + NADH + Acetaldehyde | cytosol_0 | - | - | -
dihydronicotinamide adenine dinucleotide coenzyme Q reductase | H plus + NADH + Ubiquinone 8 → NAD + Ubiquinol 8 | cytosol_0 | - | - | -
ATP D ribose 5 phosphate diphosphotransferase | ATP + ribose 5 phosphate ⇌ H plus + AMP + PRPP | cytosol_0 | - | - | -
Isocitrate NADP plus oxidoreductase | NADP + Isocitrate ⇌ H plus + NADPH + Oxalosuccinate | cytosol_0 | - | - | -
S hydroxyhexanoyl CoA NAD plus oxidoreductase | NAD + S Hydroxyhexanoyl CoA ⇌ H plus + NADH + 3 Oxohexanoyl CoA | cytosol_0 | - | - | -
D glyceraldehyde 3 phosphate NADP plus oxidoreductase phosphorylating | H plus + NADPH + 1 3 Bisphospho D glycerate → Phosphate + NADP + Glyceraldehyde3 phosphate | cytosol_0 | - | - | -
sedoheptulose 7 phosphate D glyceraldehyde 3 phosphate glyceronetransferase | Glyceraldehyde3 phosphate + Sedoheptulose7 phosphate ⇌ D fructose 6 phosphate + D Erythrose4 phosphate | cytosol_0 | - | - | -
beta D Glucose 6 phosphate ketol isomerase | beta D Glucose 6 phosphate ⇌ D fructose 6 phosphate | cytosol_0 | - | - | -
D Fructose 6 phosphate D glyceraldehyde 3 phosphate glycolaldehyde transferase | Glyceraldehyde3 phosphate + D fructose 6 phosphate ⇌ D Erythrose4 phosphate + D Xylulose5 phosphate | cytosol_0 | - | - | -
D Ribulose 5 phosphate 3 epimerase | D Ribulose5 phosphate ⇌ D Xylulose5 phosphate | cytosol_0 | - | - | -
Sedoheptulose 7 phosphate D glyceraldehyde 3 phosphate glycolaldehyde transferase | Glyceraldehyde3 phosphate + Sedoheptulose7 phosphate ⇌ ribose 5 phosphate + D Xylulose5 phosphate | cytosol_0 | - | - | -
D ribose 5 phosphate aldose ketose isomerase | ribose 5 phosphate ⇌ D Ribulose5 phosphate | cytosol_0 | - | - | -
D ribulose 5 phosphate formate lyase L 3 4 dihydroxybutan 2 one 4 phosphate forming | D Ribulose5 phosphate → H plus + Formate + 3 4 dihydroxy 2 butanone4 phosphate | cytosol_0 | - | - | -
Formate NAD plus oxidoreductase | NAD + Formate → NADH + CO2 | cytosol_0 | - | - | -
N Formyl L glutamate amidohydrolase | H2O + N Formyl L glutamate ⇌ L Glutamate + Formate | cytosol_0 | - | - | -
L glutamate L cysteine gamma ligase ADP forming | ATP + L Glutamate + L Cysteine → H plus + gamma Glutamylcysteine + ADP + Phosphate | cytosol_0 | - | - | -
ATP D glucose 6 phosphotransferase | ATP + D Glucose ⇌ H plus + ADP + D glucose 6 phosphate | cytosol_0 | - | - | -
ATP NAD plus 2 phosphotransferase | ATP + NAD ⇌ H plus + ADP + NADP | cytosol_0 | - | - | -
3 Hydroxy 2 methylpropanoate NAD plus oxidoreductase | NAD + 3 Hydroxyisobutyrate ⇌ H plus + NADH + 3 Oxo 2 methylpropanoate | cytosol_0 | - | - | -
Dihydrolipoamide NAD plus oxidoreductase | NAD + Dihydrolipoamide ⇌ H plus + NADH + Lipoamide | cytosol_0 | - | - | -
Succinate acceptor oxidoreductase | H plus + Succinate + FAD → Fumarate + FADH2 | cytosol_0 | - | - | -
fumarate reductase | Fumarate + Menaquinol 8 ⇌ Succinate + Menaquinone 8 | cytosol_0 | - | - | -
Succinate CoA ligase ADP forming | ATP + CoA + Succinate ⇌ ADP + Phosphate + Succinyl CoA | cytosol_0 | - | - | -
succinyl CoA enzyme N6 dihydrolipoyllysine S succinyltransferase | Succinyl CoA + Dihydrolipoamide ⇌ CoA + S Succinyldihydrolipoamide | cytosol_0 | - | - | -
Methylmalonyl CoA CoA carbonylmutase | Succinyl CoA → L methylmalonyl CoA | cytosol_0 | - | - | -
Methylmalonyl CoA epimerase | L methylmalonyl CoA ⇌ D methylmalonyl CoA | cytosol_0 | - | - | -
Succinyl CoA 3 oxoadipate CoA transferase | 5 H plus + Succinyl CoA + 3 Oxoadipate ⇌ Succinate + 3 Oxoadipyl CoA | cytosol_0 | - | - | -
fumarate reductase complex ie FRD involved in anaerobic respiration repressed in aerobic respiration | Ubiquinone 8 + Succinate → Fumarate + Ubiquinol 8 | cytosol_0 | - | - | -
S malate hydro lyase fumarate forming | L Malate ⇌ Fumarate + H2O | cytosol_0 | - | - | -
N6 1 2 dicarboxyethylAMP AMP lyase fumarate forming | Adenylosuccinate ⇌ Fumarate + AMP | cytosol_0 | - | - | -
2 Nomega L argininosuccinate arginine lyase fumarate forming | L Argininosuccinate ⇌ Fumarate + L Arginine | cytosol_0 | - | - | -
L Arginine amidinohydrolase | H2O + L Arginine → Ornithine + Urea | cytosol_0 | - | - | -
N2 Acetyl L ornithine L glutamate N acetyltransferase | L Glutamate + N Acetylornithine ⇌ Ornithine + N Acetyl L glutamate | cytosol_0 | - | - | -
L ornithine carboxy lyase putrescine forming | H plus + Ornithine → CO2 + Putrescine | cytosol_0 | - | - | -
L ornithine ammonia lyase cyclizing L proline forming | Ornithine → NH3 + L Proline | cytosol_0 | - | - | -
Proline dehydrogenase | FAD + L Proline ⇌ FADH2 + 1 Pyrroline 5 carboxylate | cytosol_0 | - | - | -
L Proline NADP plus 5 oxidoreductase | NADP + L Proline ⇌ 2 H plus + NADPH + 1 Pyrroline 5 carboxylate | cytosol_0 | - | - | -
Glycerol NAD plus oxidoreductase | NAD + Glycerol ⇌ H plus + NADH + D Glyceraldehyde | cytosol_0 | - | - | -
hydrogen sulfide NADP plus oxidoreductase | 3 H2O + 3 NADP + H2S ⇌ 3 H plus + 3 NADPH + Sulfite | cytosol_0 | - | - | -
Ferredoxin NADP plus oxidoreductase | H plus + NADP + Reducedferredoxin → NADPH + Oxidizedferredoxin | cytosol_0 | - | - | -
3 indol 3 ylpyruvate ferredoxin oxidoreductase decarboxylating CoA indole acetylating | CoA + Oxidizedferredoxin + Indolepyruvate ⇌ CO2 + Reducedferredoxin + S 2 Indol 3 ylacetyl CoA | cytosol_0 | - | - | -
L glutamate ferredoxin oxidoreductase transaminating | 2 H plus + 2 Oxoglutarate + L Glutamine + 2 Reducedferredoxin → 2 L Glutamate + 2 Oxidizedferredoxin | cytosol_0 | - | - | -
ATP L glutamate 5 phosphotransferase | ATP + L Glutamate → ADP + L Glutamyl 5 phosphate | cytosol_0 | - | - | -
L glutamate 5 semialdehyde NADP plus 5 oxidoreductase phosphorylating | H plus + NADPH + L Glutamyl 5 phosphate → Phosphate + NADP + L Glutamate5 semialdehyde | cytosol_0 | - | - | -
R03314 | L Glutamate5 semialdehyde → H plus + H2O + 1 Pyrroline 5 carboxylate | cytosol_0 | - | - | -
protoheme ferro lyase protoporphyrin forming | Fe2 plus + Protoporphyrin ⇌ 2 H plus + Heme | cytosol_0 | - | - | -
protoheme IX farnesyltransferase | H2O + Heme + Farnesyldiphosphate → PPi + H plus + hemeO | cytosol_0 | - | - | -
ATP CMP phosphotransferase | H plus + ATP + CMP ⇌ ADP + CDP | cytosol_0 | - | - | -
ATP CDP phosphotransferase | ATP + CDP ⇌ ADP + CTP | cytosol_0 | - | - | -
4 Phosphopantothenate L cysteine ligase | L Cysteine + CTP + 4 phosphopantothenate → PPi + 2 H plus + CMP + R 4 Phosphopantothenoyl L cysteine | cytosol_0 | - | - | -
7 methyl trans oct 2 enoyl ACP NAD plus oxidoreductase A specific | H plus + NADH + 7 methyl trans oct 2 enoyl ACP → NAD + 7 methyl octanoyl ACP | cytosol_0 | - | - | -
R05219 | H2O + S Adenosyl L methionine + Precorrin 5 ⇌ 2 H plus + S Adenosyl homocysteine + Acetate + Precorrin 6A | cytosol_0 | - | - | -
S adenosyl L methionine precorrin 4 C20 methyltransferase | S Adenosyl L methionine + Precorrin 2 ⇌ H plus + S Adenosyl homocysteine + Precorrin 3A | cytosol_0 | - | - | -
R05614 | S Adenosyl L methionine + 2 Octaprenyl 3 methyl 5 hydroxy 6 methoxy 1 4 benzoquinone ⇌ H plus + S Adenosyl homocysteine + Ubiquinone 8 | cytosol_0 | - | - | -
5 demethylubiquinone 8 methyltransferase | S Adenosyl L methionine + 2 Octaprenyl 3 methyl 5 hydroxy 6 methoxy 1 4 benzoquinol ⇌ H plus + S Adenosyl homocysteine + Ubiquinol 8 | cytosol_0 | - | - | -
S adenosyl L methionine uroporphyrinogen III C methyltransferase | S Adenosyl L methionine + UroporphyrinogenIII ⇌ H plus + S Adenosyl homocysteine + Precorrin 1 | cytosol_0 | - | - | -
2 OCTAPRENYL METHOXY BENZOQ METH RXNc | S Adenosyl L methionine + 2 Octaprenyl 6 methoxy 1 4 benzoquinol ⇌ H plus + S Adenosyl homocysteine + 2 Octaprenyl3 methyl 6 methoxy 1 4 benzoquinol | cytosol_0 | - | - | -
S adenosyl L methionine precorrin 4 C11 methyltransferase | S Adenosyl L methionine + Precorrin 4 ⇌ H plus + Precorrin 5 + S Adenosyl homocysteine | cytosol_0 | - | - | -
S adenosyl L methionine precorrin 3B C17 methyltransferase | S Adenosyl L methionine + Precorrin 3B ⇌ 2 H plus + S Adenosyl homocysteine + Precorrin 4 | cytosol_0 | - | - | -
S adenosyl L methionine precorrin 1 C methyltransferase | S Adenosyl L methionine + Precorrin 1 ⇌ S Adenosyl homocysteine + Precorrin 2 | cytosol_0 | - | - | -
S Adenosyl L homocysteine hydrolase | H2O + S Adenosyl homocysteine ⇌ Homocysteine + Adenosine | cytosol_0 | - | - | -
L Serine hydro lyase adding homocysteine | L Serine + Homocysteine ⇌ H2O + Cystathionine | cytosol_0 | - | - | -
R02508 | H plus + Succinate + Cystathionine ⇌ L Cysteine + O Succinyl L homoserine | cytosol_0 | - | - | -
4 Phosphopantothenate L cysteine ligase | ATP + L Cysteine + 4 phosphopantothenate → PPi + 2 H plus + AMP + R 4 Phosphopantothenoyl L cysteine | cytosol_0 | - | - | -
N Carbamoyl beta alanine amidohydrolase | 2 H plus + H2O + 3 Ureidopropanoate → CO2 + NH3 + beta Alanine | cytosol_0 | - | - | -
L Alanine 3 oxopropanoate aminotransferase | 3 Oxopropanoate + L Alanine ⇌ beta Alanine + Pyruvate | cytosol_0 | - | - | -
UTP pyruvate 2 O phosphotransferase | Pyruvate + UTP → H plus + UDP + Phosphoenolpyruvate | cytosol_0 | - | - | -
Phosphoenolpyruvate 3 phosphoshikimate 5 O 1 carboxyvinyl transferase | Phosphoenolpyruvate + 3 phosphoshikimate ⇌ Phosphate + 5 O 1 Carboxyvinyl 3 phosphoshikimate | cytosol_0 | - | - | -
5 O 1 Carboxyvinyl 3 phosphoshikimate phosphate lyase chorismate forming | 5 O 1 Carboxyvinyl 3 phosphoshikimate → Phosphate + Chorismate | cytosol_0 | - | - | -
Chorismate pyruvate lyase amino accepting | L Glutamine + Chorismate → H plus + L Glutamate + Pyruvate + Anthranilate | cytosol_0 | - | - | -
L Aspartate 4 semialdehyde hydro lyase adding pyruvate and cyclizing | Pyruvate + L Aspartate4 semialdehyde → H plus + 2 H2O + Dihydrodipicolinate | cytosol_0 | - | - | -
ATP dCMP phosphotransferase | H plus + ATP + dCMP ⇌ ADP + dCDP | cytosol_0 | - | - | -
ATP dCDP phosphotransferase | ATP + dCDP ⇌ ADP + dCTP | cytosol_0 | - | - | -
dCTP aminohydrolase | H plus + dCTP + H2O → NH3 + dUTP | cytosol_0 | - | - | -
ATP dUDP phosphotransferase | ATP + dUDP ⇌ ADP + dUTP | cytosol_0 | - | - | -
dUTP nucleotidohydrolase | H2O + dUTP → PPi + 2 H plus + dUMP | cytosol_0 | - | - | -
UDP glucose NAD plus 6 oxidoreductase | 2 NAD + H2O + UDP glucose ⇌ 3 H plus + 2 NADH + UDPglucuronate | cytosol_0 | - | - | -
4 hydroxybenzoate NADPH oxygen oxidoreductase 3 hydroxylating | H plus + NADPH + O2 + 4 Hydroxybenzoate → H2O + NADP + Protocatechuate | cytosol_0 | - | - | -
Protocatechuate oxygen 3 4 oxidoreductase decyclizing | O2 + Protocatechuate → 2 H plus + 3 Carboxy cis cis muconate | cytosol_0 | - | - | -
Lysophospholipase L1 2 acylglycerophosphoethanolamine n C16 1 periplasm | H2O + 1 Acyl sn glycero 3 phosphoethanolamine hexadec 9 enoyl ⇌ H plus + Glycerophosphoethanolamine + hexadecenoate | cytosol_0 | - | - | -
Uroporphyrinogen I carboxy lyase | 4 H plus + UroporphyrinogenI → 4 CO2 + CoproporphyrinogenI | cytosol_0 | - | - | -
1 5 Phosphoribosyl 5 amino 4 imidazolecarboxamide pyrophosphate phosphoribosyltransferase | PPi + H plus + AICAR ⇌ PRPP + 5 Amino 4 imidazolecarboxyamide | cytosol_0 | - | - | -
1 5 phospho D ribosyl ATP diphosphate phospho alpha D ribosyl transferase | ATP + PRPP → PPi + H plus + Phosphoribosyl ATP | cytosol_0 | - | - | -
1 tetradecanoyl sn glycerol 3 phosphate O acyltransferase n C14 0 | H plus + Myristoyl ACP + 1 tetradecanoyl sn glycerol 3 phosphate → ACP + 1 2 ditetradecanoyl sn glycerol 3 phosphate | cytosol_0 | - | - | -
Acyl carrier protein acetyltransferase | CoA + Myristoyl ACP ⇌ Myristoyl CoA + ACP | cytosol_0 | - | - | -
myristoyl CoA acetylCoA C myristoyltransferase | Acetyl CoA + Myristoyl CoA ⇌ CoA + 3 Oxopalmitoyl CoA | cytosol_0 | - | - | -
Tetradecanoyl CoA acceptor 2 3 oxidoreductase | H plus + Myristoyl CoA + FAD ⇌ FADH2 + 2E Tetradecenoyl CoA | cytosol_0 | - | - | -
S 3 Hydroxytetradecanoyl CoA hydro lyase | S 3 Hydroxytetradecanoyl CoA ⇌ H2O + 2E Tetradecenoyl CoA | cytosol_0 | - | - | -
stearyl ACP acyl carrier protein transferase | H plus + CoA + Octodecanoyl ACP ⇌ ACP + strcoa | cytosol_0 | - | - | -
acyl acyl carrier protein synthetase n C16 1 | ATP + ACP + hexadecenoate → PPi + 2 H plus + AMP + Hexadecenoyl ACP | cytosol_0 | - | - | -
15 methyl trans hexa dec 2 enoyl ACP NAD plus oxidoreductase A specific | H plus + NADH + 15 methyl trans hexa dec 2 enoyl ACP → NAD + 15 methyl hexa decanoyl ACP | cytosol_0 | - | - | -
Creatinine iminohydrolase | H plus + H2O + Creatinine ⇌ NH3 + N Methylhydantoin | cytosol_0 | - | - | -
N Methylimidazolidine 2 4 dione amidohydrolase ATP hydrolysing | ATP + 2 H2O + N Methylhydantoin → 2 H plus + ADP + Phosphate + N Carbamoylsarcosine | cytosol_0 | - | - | -
2 phenylacetamide amidohydrolase | H plus + H2O + 2 Phenylacetamide ⇌ NH3 + PACT | cytosol_0 | - | - | -
S hydroxymethylglutathione dehydrogenase | NAD + S Hydroxymethylglutathione ⇌ H plus + NADH + S Formylglutathione | cytosol_0 | - | - | -
orotidine 5 phosphate carboxy lyase UMP forming | H plus + Orotidylic acid → CO2 + UMP | cytosol_0 | - | - | -
UDPMurAcoyl L Ala D gamma Glu L Lys D Ala D Ala undecaprenyl phosphate phospho N acetylmuramoyl pentapeptide transferase | Undecaprenylphosphate + UDPMurAcoyl L Ala D gamma Glu L Lys D Ala D Ala ⇌ UMP + MurAcoyl L Ala D gamma Glu L Lys D Ala D Ala diphospho undecaprenol | cytosol_0 | - | - | -
Uridine 5 monophosphate phosphohydrolase | H2O + UMP → Phosphate + Uridine | cytosol_0 | - | - | -
ATP UMP phosphotransferase | H plus + ATP + UMP ⇌ ADP + UDP | cytosol_0 | - | - | -
UDP N acetylmuramoyl L alanyl gamma D glutamyl meso 2 6 diaminopimeloyl D alanyl D alanine undecaprenyl phosphate phospho N acetylmuramoyl pentapeptide transferase | Undecaprenylphosphate + UDP N acetylmuramoyl L alanyl D glutamyl 6 carboxy L lysyl D alanyl D alanine ⇌ Undecaprenyl diphospho N acetylmuramoyl L alanyl D glutamyl meso 2 6 diaminopimeloyl D alanyl D alanine + UMP | cytosol_0 | - | - | -
UDP N acetyl D glucosamine undecaprenyl diphospho N acetylmuramoyl L alanyl gamma D glutamyl meso 2 6 diaminopimeloyl D alanyl D alanine 4 beta N acetylglucosaminlytransferase | UDP N acetylglucosamine + Undecaprenyl diphospho N acetylmuramoyl L alanyl D glutamyl meso 2 6 diaminopimeloyl D alanyl D alanine ⇌ UDP + Undecaprenyl diphospho N acetylmuramoyl N acetylglucosamine L ala D glu meso 2 6 diaminopimeloyl D ala D ala | cytosol_0 | - | - | -
Undecaprenyl diphospho N acetylmuramoyl N acetylglucosamine | ATP + Undecaprenyl diphospho N acetylmuramoyl N acetylglucosamine L ala D glu meso 2 6 diaminopimeloyl D ala D ala + NH3 → H plus + ADP + Phosphate + Undecaprenyl diphospho N acetylmuramoyl N acetylglucosamine L alanyl D glutaminyl meso 2 6 diaminopimeloyl D alanyl D alanine | cytosol_0 | - | - | -
Lysophospholipase L2 2 acylglycerophosphotidate n C12 0 | H2O + 2 dodecanoyl sn glycerol 3 phosphate ⇌ 2 H plus + Glycerol 3 phosphate + ddca | cytosol_0 | - | - | -
5 methyltetrahydrofolate NADP plus oxidoreductase | NADP + 5 Methyltetrahydrofolate ⇌ H plus + NADPH + 5 10 Methylenetetrahydrofolate | cytosol_0 | - | - | -
Cytosine aminohydrolase | H plus + H2O + Cytosine → NH3 + Uracil | cytosol_0 | - | - | -
5 6 Dihydrouracil NAD plus oxidoreductase | NAD + Hydrouracil ⇌ H plus + NADH + Uracil | cytosol_0 | - | - | -
hypoxanthine NAD plus oxidoreductase | NAD + H2O + HYXN ⇌ H plus + NADH + XAN | cytosol_0 | - | - | -
Lysophospholipase L1 2 acylglycerophosphotidate n C12 0 periplasm | H2O + 1 dodecanoyl sn glycerol 3 phosphate ⇌ H plus + Glycerol 3 phosphate + ddca | cytosol_0 | - | - | -
Lysophospholipase L2 2 acylglycerophosphotidate n C18 1 | H2O + 2 octadec 11 enoyl sn glycerol 3 phosphate ⇌ 2 H plus + Glycerol 3 phosphate + octadecenoate | cytosol_0 | - | - | -
6 methyl trans oct 2 enoyl ACP NAD plus oxidoreductase A specific | H plus + NADH + 6 methyl trans oct 2 enoyl ACP → NAD + 6 methyl octanoyl ACP | cytosol_0 | - | - | -
adenosine 3 5 phosphate 5 nucleotidohydrolase | H2O + cAMP ⇌ H plus + AMP | cytosol_0 | - | - | -
Octanoyl CoA oxygen 2 oxidoreductase | H plus + FAD + Octanoyl CoA ⇌ FADH2 + 2E Octenoyl CoA | cytosol_0 | - | - | -
S Hydroxyoctanoyl CoA hydro lyase | S Hydroxyoctanoyl CoA ⇌ H2O + 2E Octenoyl CoA | cytosol_0 | - | - | -
hexanoyl acyl carrier protein malonyl acyl carrier protein C acyltransferase decarboxylating | H plus + Malonyl acyl carrierprotein + Hexanoyl ACP → CO2 + ACP + 3 oxooctanoyl acp | cytosol_0 | - | - | -
3R 3 Hydroxyoctanoyl acyl carrier protein NADP plus oxidoreductase | NADP + R 3 Hydroxyoctanoyl acyl carrier protein ⇌ H plus + NADPH + 3 oxooctanoyl acp | cytosol_0 | - | - | -
Lysophospholipase L2 2 acylglycerophosphoethanolamine n C12 0 | H2O + 2 Acyl sn glycero 3 phosphoethanolamine dodecanoyl ⇌ H plus + Glycerophosphoethanolamine + ddca | cytosol_0 | - | - | -
carbamate hydro lyase | 2 H plus + Carbamate → CO2 + NH3 | cytosol_0 | - | - | -
12 methyl trans tetra dec 2 enoyl ACP NAD plus oxidoreductase A specific | H plus + NADH + 12 methyl trans tetra dec 2 enoyl ACP → NAD + 12 methyl tetra decanoyl ACP | cytosol_0 | - | - | -
ATP AMP phosphotransferase | H plus + ATP + AMP ⇌ 2 ADP | cytosol_0 | - | - | -
Dodecanoyl acyl carrier protein malonyl CoA C acyltransferasedecarboxylating oxoacyl and enoyl reducing | 2 H plus + NADH + 2E Dodecenoyl acp → NAD + Dodecanoyl ACP | cytosol_0 | - | - | -
dodecanoyl acyl carrier protein malonyl acyl carrier protein C acyltransferase decarboxylating | Malonyl acyl carrierprotein + Dodecanoyl ACP → CO2 + ACP + 3 oxotetradecanoyl acp | cytosol_0 | - | - | -
3R 3 Hydroxytetradecanoyl acyl carrier protein NADP plus oxidoreductase | NADP + HMA ⇌ NADPH + 3 oxotetradecanoyl acp | cytosol_0 | - | - | -
Acyl carrier protein acetyltransferase | H plus + CoA + hexadecanoyl acp ⇌ ACP + Palmitoyl CoA | cytosol_0 | - | - | -
Palmitoyl CoA oxygen 2 oxidoreductase | H plus + FAD + Palmitoyl CoA ⇌ FADH2 + 2E Hexadecenoyl CoA | cytosol_0 | - | - | -
S 3 Hydroxyhexadecanoyl CoA hydro lyase | S 3 Hydroxyhexadecanoyl CoA ⇌ H2O + 2E Hexadecenoyl CoA | cytosol_0 | - | - | -
Malonyl CoA acyl carrier protein S malonyltransferase | H plus + ACP + Malonyl CoA ⇌ CoA + Malonyl acyl carrierprotein | cytosol_0 | - | - | -
butyryl acyl carrier protein malonyl acyl carrier protein C acyltransferase decarboxylating | Butyryl ACP + Malonyl acyl carrierprotein → CO2 + ACP + 3 Oxohexanoyl acp | cytosol_0 | - | - | -
3R 3 Hydroxyhexanoyl acyl carrier protein NADP plus oxidoreductase | NADP + D 3 Hydroxyhexanoyl acp ⇌ NADPH + 3 Oxohexanoyl acp | cytosol_0 | - | - | -
CoA apo acyl carrier protein pantetheinephosphotransferase | CoA + apo ACP ⇌ ACP + Adenosine 3 5 bisphosphate | cytosol_0 | - | - | -
Adenosine 3 5 bisphosphate 3 phosphohydrolase | H2O + Adenosine 3 5 bisphosphate → Phosphate + AMP | cytosol_0 | - | - | -
laurate acyl carrier protein ligase | ATP + ACP + ddca → PPi + H plus + AMP + Dodecanoyl ACP | cytosol_0 | - | - | -
ATP cobIyrinic acid a c diamide Cobeta adenosyltransferase | H plus + ATP + CobIyrinate diamide → Triphosphate + Adenosyl cobyrinate diamide | cytosol_0 | - | - | -
dGTP triphosphohydrolase | H2O + dGTP ⇌ Triphosphate + Deoxyguanosine | cytosol_0 | - | - | -
adenylate kinase Inorganic triphosphate | AMP + Triphosphate ⇌ PPi + ADP | cytosol_0 | - | - | -
polyphosphate kinase | PPi + H plus + ATP ⇌ ADP + Triphosphate | cytosol_0 | - | - | -
rxn42230 | 2 ATP + Reduced Flavoproteins + 2 CbiII ⇌ 3 H plus + 2 Triphosphate + 2 Adenosyl cobinamide + Oxidized Flavoproteins | cytosol_0 | - | - | -
Lysophospholipase L1 2 acylglycerophosphotidate n C18 1 periplasm | H2O + 1 octadec 11 enoyl sn glycerol 3 phosphate ⇌ 2 H plus + Glycerol 3 phosphate + octadecenoate | cytosol_0 | - | - | -
Lauroyl CoA acceptor 2 3 oxidoreductase | H plus + FAD + Lauroyl CoA ⇌ FADH2 + 2E Dodecenoyl CoA | cytosol_0 | - | - | -
S 3 Hydroxydodecanoyl CoA hydro lyase | S 3 Hydroxydodecanoyl CoA ⇌ H2O + 2E Dodecenoyl CoA | cytosol_0 | - | - | -
Lysophospholipase L1 2 acylglycerophosphoethanolamine n C18 1 periplasm | H2O + L 2 Lysophosphatidylethanolamine ⇌ H plus + Glycerophosphoethanolamine + octadecenoate | cytosol_0 | - | - | -
1 Deoxy D xylulose 5 phosphate isomeroreductase | NADP + 2 C methyl D erythritol4 phosphate ⇌ H plus + NADPH + 1 deoxy D xylulose5 phosphate | cytosol_0 | - | - | -
NAD dependent threonine 4 phosphate dehydrogenase | NAD + 4 Phosphonooxy threonine ⇌ H plus + NADH + 2 Amino 3 oxo 4 phosphonooxybutyrate | cytosol_0 | - | - | -
2S 3S 3 hydroxy 2 methylbutanoyl CoA NAD plus oxidoreductase | NAD + 2 methyl 3 hydroxy butyryl CoA ⇌ H plus + NADH + 2 Methylacetoacetyl CoA | cytosol_0 | - | - | -
Lysophospholipase L2 2 acylglycerophosphoethanolamine n C16 0 | H2O + 2 Acyl sn glycero 3 phosphoethanolamine n C16 0 ⇌ H plus + Glycerophosphoethanolamine + Palmitate | cytosol_0 | - | - | -
3 Hydroxyoctodecanoyl ACP NADP plus oxidoreductase | H plus + NADPH + 3 Oxooctodecanoyl ACP ⇌ NADP + 3 Hydroxyoctodecanoyl ACP | cytosol_0 | - | - | -
trans Octodec 2 enoyl ACP hydro lyase | 3 Hydroxyoctodecanoyl ACP ⇌ H2O + trans Octodec 2 enoyl ACP | cytosol_0 | - | - | -
vanillate oxygen oxidoreductase demethylating | H plus + NADH + O2 + Vanillate → NAD + H2O + Protocatechuate + Formaldehyde | cytosol_0 | - | - | -
S hydroxymethylglutathione synthase | GSH + Formaldehyde ⇌ S Hydroxymethylglutathione | cytosol_0 | - | - | -
S hydroxymethylglutathione NADP plus oxidoreductase | NADP + S Hydroxymethylglutathione ⇌ H plus + NADPH + S Formylglutathione | cytosol_0 | - | - | -
L Histidinol NAD plus oxidoreductase | NAD + L Histidinol ⇌ H plus + NADH + L Histidinal | cytosol_0 | - | - | -
Lysophospholipase L1 2 acylglycerophosphoglycerol n C16 1 periplasm | H2O + 1 Acyl sn glycero 3 phosphoglycerol hexadec 9 enoyl ⇌ H plus + hexadecenoate + Glycerophosphoglycerol | cytosol_0 | - | - | -
Lysophospholipase L2 2 acylglycerophosphoglycerol n C12 0 | H2O + 2 Acyl sn glycero 3 phosphoglycerol dodecanoyl ⇌ H plus + ddca + Glycerophosphoglycerol | cytosol_0 | - | - | -
Lysophospholipase L1 2 acylglycerophosphotidate n C16 0 periplasm | H2O + 1 hexadecanoyl sn glycerol 3 phosphate ⇌ 2 H plus + Glycerol 3 phosphate + Palmitate | cytosol_0 | - | - | -
formamidopyrimidine nucleoside triphosphate amidohydrolase | H2O + Formamidopyrimidine nucleoside triphosphate ⇌ H plus + Formate + 2 5 Diaminopyrimidine nucleoside triphosphate | cytosol_0 | - | - | -
2 hydroxymuconate semialdehyde formylhydrolase | H plus + Formate + Oxopent 4 enoate ⇌ H2O + 2 Hydroxymuconic semialdehyde | cytosol_0 | - | - | -
Formate tetrahydrofolate ligase ADP forming | ATP + Formate + Tetrahydrofolate → ADP + Phosphate + 10 Formyltetrahydrofolate | cytosol_0 | - | - | -
10 Formyltetrahydrofolate L glutamate ligase ADP forming | ATP + L Glutamate + 10 Formyltetrahydrofolate → H plus + ADP + Phosphate + 10 Formyl THF L glutamate | cytosol_0 | - | - | -
8 methyl trans dec 2 enoyl ACP NAD plus oxidoreductase A specific | H plus + NADH + 8 methyl trans dec 2 enoyl ACP → NAD + 8 methyl decanoyl ACP | cytosol_0 | - | - | -
Glycerate NAD plus oxidoreductase | NAD + Glycerate ⇌ H plus + NADH + Tartronate semialdehyde | cytosol_0 | - | - | -
14 methyl trans pentadec 2 enoyl ACP NAD plus oxidoreductase A specific | H plus + NADH + 14 methyl trans pentadec 2 enoyl ACP → NAD + 14 methyl pentadecanoyl ACP | cytosol_0 | - | - | -
13 methyl trans tetra dec 2 enoyl ACP NAD plus oxidoreductase A specific | H plus + NADH + 13 methyl trans tetra dec 2 enoyl ACP → NAD + 13 methyl tetra decanoyl ACP | cytosol_0 | - | - | -
Lysophospholipase L2 2 acylglycerophosphotidate n C18 0 | H2O + 2 octadecanoyl sn glycerol 3 phosphate ⇌ 2 H plus + Glycerol 3 phosphate + ocdca | cytosol_0 | - | - | -
2 5 Dihydro 5 oxofuran 2 acetate lyase decyclizing | Muconolactone ⇌ H plus + cis cis Muconate | cytosol_0 | - | - | -
S dihydroorotate amidohydrolase | H2O + S Dihydroorotate ⇌ H plus + N Carbamoyl L aspartate | cytosol_0 | - | - | -
L Homoserine NAD plus oxidoreductase | NAD + L Homoserine ⇌ H plus + NADH + L Aspartate4 semialdehyde | cytosol_0 | - | - | -
L Aspartate 4 semialdehyde NADP plus oxidoreductase phosphorylating | H plus + NADPH + 4 Phospho L aspartate → Phosphate + NADP + L Aspartate4 semialdehyde | cytosol_0 | - | - | -
L homoserine NADP plus oxidoreductase | NADP + L Homoserine ⇌ H plus + NADPH + L Aspartate4 semialdehyde | cytosol_0 | - | - | -
Lysophospholipase L2 2 acylglycerophosphoethanolamine n C18 1 | H2O + 2 Acyl sn glycero 3 phosphoethanolamine octadec 11 enoyl ⇌ H plus + Glycerophosphoethanolamine + octadecenoate | cytosol_0 | - | - | -
10 methyl trans undec 2 enoyl ACP NAD plus oxidoreductase A specific | H plus + NADH + 10 methyl trans undec 2 enoyl ACP → NAD + 10 methyl undecanoyl ACP | cytosol_0 | - | - | -
6 methyl trans hept 2 enoyl ACP NAD plus oxidoreductase A specific | H plus + NADH + 6 methyl trans hept 2 enoyl ACP → NAD + 6 methyl heptanoyl ACP | cytosol_0 | - | - | -
S Adenosyl L methionine uroporphyrin III C methyltransferase | NAD + Precorrin 2 ⇌ 2 H plus + NADH + Sirohydrochlorin | cytosol_0 | - | - | -
L threonine O 3 phosphate carboxy lyase | H plus + L Threonine phosphate → CO2 + R 1 Aminopropan 2 yl phosphate | cytosol_0 | - | - | -
adenosylcobyric acid R 1 aminopropan 2 yl phosphate ligase | ATP + R 1 Aminopropan 2 yl phosphate + Adenosylcobyric acid → H plus + ADP + Phosphate + Adenosyl cobinamide phosphate | cytosol_0 | - | - | -
Lactate ferricytochrome c 2 oxidoreductase | 2 Cytochrome c3 plus + D Lactate ⇌ 2 H plus + Pyruvate + 2 Cytochrome c2 plus | cytosol_0 | - | - | -
D Alanine 2 oxoglutarate aminotransferase | 2 Oxoglutarate + D Alanine ⇌ Pyruvate + D Glutamate | cytosol_0 | - | - | -
D cysteine sulfide lyase deaminating pyruvate forming | H2O + D Cysteine ⇌ H plus + NH3 + Pyruvate + H2S | cytosol_0 | - | - | -
L Valine pyruvate aminotransferase | Pyruvate + L Valine ⇌ 3 Methyl 2 oxobutanoate + L Alanine | cytosol_0 | - | - | -
RXN0 6977c | H2O + L alanylglycine ⇌ Glycine + L Alanine | cytosol_0 | - | - | -
gamma L glutamyl L cysteine glycine ligase ADP forming | ATP + Glycine + gamma Glutamylcysteine → H plus + ADP + Phosphate + GSH | cytosol_0 | - | - | -
glutathione gamma glutamylaminopeptidase | GSH + H2O ⇌ L Glutamate + Cys Gly | cytosol_0 | - | - | -
acetyl CoA L glutamate N acetyltransferase | Acetyl CoA + L Glutamate → H plus + CoA + N Acetyl L glutamate | cytosol_0 | - | - | -